One subsystem of SRR9221912.asm1 (Gibbons-Lab/2021_microbiome_course_data), a genome-scale metabolic model of an organism or community that the file does not name: 3 reactions and 2 genes.
The model file names no subsystems; reactions are grouped by the subsystem or pathway that their identifiers have in BiGG, VMH, KEGG or MetaCyc, so a group may be only a fragment of its pathway.

reaction | equation | compartment | EC | gene rule | PMID
Acetolactate synthase (step 2) | 2-(alpha-Hydroxyethyl)thiamine diphosphate + Pyruvate → (S)-2-Acetolactate + Thiamine diphosphate | cytosol | - | k141_18_16 | -
Ketol-acid reductoisomerase | (S)-2-Aceto-2-hydroxybutanoate → (R)-3-Hydroxy-3-methyl-2-oxopentanoate | cytosol | - | k141_25_87 | -
Ketol-acid reductoisomerase, (R)-2,3-Dihydroxy-3-methylpentanoate forming | (R)-3-Hydroxy-3-methyl-2-oxopentanoate + H+ + NADPH → (R)-2,3-Dihydroxy-3-methylpentanoate + NADP+ | cytosol | - | k141_25_87 | -

Genes: k141_18_16, k141_25_87

Subsystem: Amino acid metabolism: Valine, Leucine and Isoleucine biosynthesis